Path2Models BMID000000142435: Streptomycin biosynthesis
Organism: Serratia marcescens FGI94
8 reactions and 9 genes.
The model assigns no subsystems; reactions are grouped by the KEGG pathway of their KEGG reaction, so a group may be only a fragment of its pathway. Arrows are two-way because the pipeline did not curate directions.

1. ATP:D-glucose 6-phosphotransferase, EC 2.7.1.1, 2.7.1.2
   H(+) + beta-D-glucose 6-phosphate(2-) + ADP <-> ATP + D-glucopyranose  (intracellular)
   Genes: D781_3189
   KEGG R00299

2. 1D-myo-Inositol 3-phosphate phosphohydrolase, EC 3.1.3.25
   H2O + 1D-myo-inositol 3-phosphate(2-) <-> myo-inositol + phosphate  (intracellular)
   Genes: D781_3378 or D781_4603
   KEGG R01187

3. myo-Inositol:NAD+ 2-oxidoreductase, EC 1.1.1.18
   H(+) + NADH(2-) + 2,4,6/3,5-pentahydroxycyclohexanone <-> myo-inositol + NAD(+)  (intracellular)
   Genes: D781_4370
   KEGG R01183

4. dTDP-6-deoxy-L-talose:NADP+ 4-oxidoreductase, EC 1.1.1.133, 1.1.1.134
   H(+) + dTDP-4-dehydro-6-deoxy-L-mannose(2-) + NADPH <-> NADP(+) + dTDP-6-deoxy-beta-L-mannose  (intracellular)
   Genes: D781_1499
   KEGG R02776, R02777

5. dTDP-4-dehydro-6-deoxy-D-glucose 3,5-epimerase, EC 5.1.3.13
   dTDP-4-dehydro-6-deoxy-L-mannose(2-) <-> dTDP-4-dehydro-6-deoxy-alpha-D-glucose  (intracellular)
   Genes: D781_1498
   KEGG R06514

6. dTDPglucose 4,6-hydro-lyase, EC 4.2.1.46
   H2O + dTDP-4-dehydro-6-deoxy-alpha-D-glucose <-> dTDP-alpha-D-glucose  (intracellular)
   Genes: D781_1496
   KEGG R06513

7. dTTP:alpha-D-glucose-1-phosphate thymidylyltransferase, EC 2.7.7.24, 2.7.7.33
   H(+) + diphosphate(3-) + dTDP-alpha-D-glucose <-> H(+) + dTTP(3-) + alpha-D-glucose 1-phosphate(2-)  (intracellular)
   Genes: D781_1497
   KEGG R02328

8. alpha-D-Glucose 1-phosphate 1,6-phosphomutase, EC 5.4.2.2, 5.4.2.5
   beta-D-glucose 6-phosphate(2-) <-> alpha-D-glucose 1-phosphate(2-)  (intracellular)
   Genes: D781_1163
   KEGG R08639